One subsystem of Path2Models BMID000000142449, a genome-scale metabolic model of Staphylococcus aureus subsp. aureus HO 5096 0412: 36 reactions and 26 genes.
The model assigns no subsystems; reactions are grouped by the KEGG pathway of their KEGG reaction, so a group may be only a fragment of its pathway. Arrows are two-way because the pipeline did not curate directions.

- H(+) + L-glutamine zwitterion + ADP + phosphate ⇌ NH4(+) + ATP + L-glutamate in the intracellular. L-Glutamate:ammonia ligase (ADP-forming) (EC 6.3.1.2), encoded by SAEMRSA15_11430. KEGG R00253.
- H2O + NAD(+) + L-glutamate ⇌ H(+) + NADH(2-) + NH4(+) + 2-oxoglutarate in the intracellular. L-glutamate:NAD+ oxidoreductase (deaminating) (EC 1.4.1.2, 1.4.1.3, 1.4.1.4), encoded by SAEMRSA15_07880 or SAEMRSA15_03970 or SAEMRSA15_03980. KEGG R00243.
- L-ornithinium(1+) + 2-oxoglutarate ⇌ L-glutamic 5-semialdehyde zwitterion + L-glutamate in the intracellular. L-Ornithine:2-oxo-acid aminotransferase (EC 2.6.1.13), encoded by SAEMRSA15_01500 or SAEMRSA15_07870. KEGG R00667.
- H2O + L-glutamic 5-semialdehyde zwitterion + NAD(+) ⇌ 2 H(+) + NADH(2-) + L-glutamate in the intracellular. L-Glutamate 5-semialdehyde:NAD+ oxidoreductase (EC 1.5.1.12), encoded by SAEMRSA15_24570. KEGG R00245.
- 2 H2O + (S)-1-pyrroline-5-carboxylate + NAD(+) ⇌ H(+) + NADH(2-) + L-glutamate in the intracellular. (S)-1-pyrroline-5-carboxylate:NAD+ oxidoreductase (EC 1.5.1.-, 1.5.1.12), encoded by SAEMRSA15_24570. KEGG R00707.
- 2 H2O + (S)-1-pyrroline-5-carboxylate + NADP(+) ⇌ H(+) + NADPH + L-glutamate in the intracellular. (S)-1-pyrroline-5-carboxylate:NADP+ oxidoreductase (EC 1.5.1.12), encoded by SAEMRSA15_24570. KEGG R00708.
- H(+) + CoA + N-acetyl-L-glutamate(2-) ⇌ acetyl-CoA(4-) + L-glutamate in the intracellular. acetyl-CoA:L-glutamate N-acetyltransferase (EC 2.1.4.1, 2.3.1.1), encoded by SAEMRSA15_01480. KEGG R00259.
- L-ornithinium(1+) + N-acetyl-L-glutamate(2-) ⇌ N(2)-acetyl-L-ornithine zwitterion + L-glutamate in the intracellular. N2-Acetyl-L-ornithine:L-glutamate N-acetyltransferase (EC 2.3.1.35), encoded by SAEMRSA15_01480. KEGG R02282.
- H2O + N(2)-acetyl-L-ornithine zwitterion ⇌ L-ornithinium(1+) + acetate in the intracellular. N2-Acetyl-L-ornithine amidohydrolase (EC 3.5.1.14, 3.5.1.16), encoded by SAEMRSA15_01480. KEGG R00669.
- H(+) + L-citrulline zwitterion + phosphate ⇌ L-ornithinium(1+) + carbamoyl phosphate(2-) in the intracellular. Carbamoyl-phosphate:L-ornithine carbamoyltransferase (EC 2.1.3.3), encoded by SAEMRSA15_10000 or SAEMRSA15_25390. KEGG R01398.
- H2O + L-argininium(1+) ⇌ L-ornithinium(1+) + urea in the intracellular. L-Arginine amidinohydrolase (EC 3.5.3.1), encoded by SAEMRSA15_20700. KEGG R00551.
- L-ornithinium(1+) ⇌ L-proline + NH4(+) in the intracellular. L-ornithine ammonia-lyase (cyclizing; L-proline-forming) (EC 4.3.1.12), encoded by SAEMRSA15_00830. KEGG R00671.
- 2 H(+) + urea + H2O ⇌ CO(2) + 2 NH4(+) in the intracellular. Urea amidohydrolase (EC 3.5.1.5), encoded by SAEMRSA15_21850 or SAEMRSA15_21860 or SAEMRSA15_21870. KEGG R00131.
- 2 H(+) + carbamoyl phosphate(2-) + ADP ⇌ CO(2) + NH4(+) + ATP in the intracellular. ATP:carbamate phosphotransferase (EC 2.7.2.2), encoded by SAEMRSA15_10010 or SAEMRSA15_25370. KEGG R00150.
- 3 H(+) + carbamoyl phosphate(2-) + 2 ADP + phosphate ⇌ CO(2) + NH4(+) + H2O + 2 ATP in the intracellular. Carbon-dioxide:ammonia ligase (ADP-forming,carbamate-phosphorylating) (EC 6.3.4.16), encoded by SAEMRSA15_10010 or SAEMRSA15_25370. KEGG R00149.
- H2O + L-argininium(1+) ⇌ NH4(+) + L-citrulline zwitterion in the intracellular. L-Arginine iminohydrolase (EC 3.5.3.15, 3.5.3.6), encoded by SAEMRSA15_25400 or SAEMRSA15_18240. KEGG R00552.
- H(+) + diphosphate(3-) + AMP + (N(omega)-L-arginino)succinate(1-) ⇌ L-citrulline zwitterion + ATP + L-aspartate(1-) in the intracellular. L-Citrulline:L-aspartate ligase (AMP-forming) (EC 6.3.4.5), encoded by SAEMRSA15_07910. KEGG R01954.
- H(+) + 2 H2O + 2 L-citrulline zwitterion + 2 nitric oxide + NADP(+) ⇌ 2 H(+) + 2 N(omega)-hydroxyarginine + 2 dioxygen + NADPH in the intracellular. N-(omega)-Hydroxyarginine,NADPH:oxygen oxidoreductase (nitric-oxide-forming) (EC 1.14.13.165, 1.14.13.39), encoded by SAEMRSA15_18240. KEGG R00111.
- H(+) + dioxygen + NADPH + L-argininium(1+) ⇌ H(+) + N(omega)-hydroxyarginine + H2O + NADP(+) in the intracellular. L-Arginine,NADPH:oxygen oxidoreductase (N-(omega)-hydroxyarginine-forming) (EC 1.14.13.165, 1.14.13.39), encoded by SAEMRSA15_18240. KEGG R00558.
- H(+) + N-acetyl-L-gamma-glutamyl phosphate(3-) + NADPH ⇌ 2-acetamido-5-oxopentanoate + NADP(+) + phosphate in the intracellular. N-acetyl-L-glutamate-5-semialdehyde:NADP+ 5-oxidoreductase (phosphrylating) (EC 1.2.1.38), encoded by SAEMRSA15_01490. KEGG R03443.
- 2 H(+) + (S)-1-pyrroline-5-carboxylate + NADPH ⇌ L-proline + NADP(+) in the intracellular. L-Proline:NADP+ 5-oxidoreductase (EC 1.5.1.2), encoded by SAEMRSA15_14250 or SAEMRSA15_16730. KEGG R01251.
- H(+) + H(+) + NADPH + 1-pyrroline-3-hydroxy-5-carboxylate ⇌ NADP(+) + trans-4-hydroxy-L-proline zwitterion in the intracellular. trans-4-Hydroxy-L-proline:NADP+ 5-oxidoreductase (EC 1.5.1.12, 1.5.1.2), encoded by SAEMRSA15_14250. KEGG R03293.
- H(+) + H(+) + NADH(2-) + 1-pyrroline-3-hydroxy-5-carboxylate ⇌ NAD(+) + trans-4-hydroxy-L-proline zwitterion in the intracellular. trans-4-Hydroxy-L-proline:NAD+ 5-oxidoreductase (EC 1.5.1.12, 1.5.1.2), encoded by SAEMRSA15_14250. KEGG R03291.
- H(+) + FADH2 + 1-pyrroline-3-hydroxy-5-carboxylate ⇌ trans-4-hydroxy-L-proline zwitterion + FAD in the intracellular. trans-4-Hydroxy-L-proline:(acceptor) oxidoreductase (EC 1.5.-.-, 1.5.1.12, 1.5.99.8), encoded by SAEMRSA15_14250. KEGG R03295.
- H(+) + H(+) + NADH(2-) + (S)-1-pyrroline-5-carboxylate ⇌ L-proline + NAD(+) in the intracellular. L-Proline:NAD+ 5-oxidoreductase (EC 1.5.1.2, 1.5.99.8), encoded by SAEMRSA15_14250 or SAEMRSA15_16730. KEGG R01248.
- 2 H2O + NAD(+) + 1-pyrroline-3-hydroxy-5-carboxylate ⇌ H(+) + NADH(2-) + 4-hydroxy-L-glutamate(1-) in the intracellular. L-1-Pyrroline-3-hydroxy-5-carboxylate:NAD+ oxidoreductase (EC 1.5.1.-, 1.5.1.12), encoded by SAEMRSA15_24570. KEGG R04444.
- 2 H2O + NADP(+) + 1-pyrroline-3-hydroxy-5-carboxylate ⇌ H(+) + 4-hydroxy-L-glutamate(1-) + NADPH in the intracellular. L-1-Pyrroline-3-hydroxy-5-carboxylate:NADP+ oxidoreductase (EC 1.5.1.12), encoded by SAEMRSA15_24570. KEGG R04445.
- H2O + L-4-hydroxyglutamate semialdehyde + NAD(+) ⇌ 2 H(+) + NADH(2-) + 4-hydroxy-L-glutamate(1-) in the intracellular. L-erythro-4-Hydroxyglutamate:NAD+ oxidoreductase (EC 1.5.1.12, 1.5.99.8), encoded by SAEMRSA15_24570 or SAEMRSA15_16730. KEGG R05051.
- 4-hydroxy-L-glutamate(1-) + oxaloacetate ⇌ D-4-hydroxy-2-oxoglutarate + D-aspartate(1-) in the intracellular. D-Aspartate:2-oxoglutarate aminotransferase (EC 2.6.1.21), encoded by SAEMRSA15_16580. KEGG R05053.
- 2-oxoglutarate + 4-hydroxy-L-glutamate(1-) ⇌ L-glutamate + D-4-hydroxy-2-oxoglutarate in the intracellular. L-erythro-4-hydroxyglutamate:2-oxoglutarate aminotransferase (EC 2.6.1.1, 2.6.1.23), encoded by SAEMRSA15_16580. KEGG R05052.
- H2O + L-glutamine zwitterion ⇌ NH4(+) + L-glutamate in the intracellular. L-Glutamine amidohydrolase (EC 1.4.1.13, 1.4.7.1, 3.5.1.2, 3.5.1.38, 4.3.3.6, 6.3.5.4, 6.3.5.5), encoded by SAEMRSA15_11430. KEGG R00256.
- H2O + NADP(+) + L-glutamate ⇌ H(+) + NH4(+) + 2-oxoglutarate + NADPH in the intracellular. L-Glutamate:NADP+ oxidoreductase (deaminating) (EC 1.4.1.13, 1.4.1.2, 1.4.1.3, 1.4.1.4), encoded by SAEMRSA15_03970 or SAEMRSA15_03980 or SAEMRSA15_07880. KEGG R00248.
- H(+) + AH2 + (S)-1-pyrroline-5-carboxylate ⇌ L-proline + an oxidized electron acceptor in the intracellular. L-proline:(acceptor) oxidoreductase (EC 1.5.99.8), encoded by SAEMRSA15_16730 or SAEMRSA15_14250. KEGG R01253.
- 4 H2O + 2 L-citrulline zwitterion + 2 nitric oxide + 3 NADP(+) ⇌ H(+) + 4 dioxygen + 3 NADPH + 2 L-argininium(1+) in the intracellular. L-Arginine,NADPH:oxygen oxidoreductase (nitric-oxide-forming) (EC 1.14.13.165, 1.14.13.39), encoded by SAEMRSA15_18240 or SAEMRSA15_25400. KEGG R00557.
- L-argininium(1+) + fumarate(2-) ⇌ (N(omega)-L-arginino)succinate(1-) in the intracellular. 2-(Nomega-L-arginino)succinate arginine-lyase (fumarate-forming) (EC 4.3.2.1), encoded by SAEMRSA15_07900. KEGG R01086.
- ATP + N-acetyl-L-glutamate(2-) ⇌ N-acetyl-L-gamma-glutamyl phosphate(3-) + ADP in the intracellular. ATP:N-acetyl-L-glutamate 5-phosphotransferase (EC 2.7.2.8), encoded by SAEMRSA15_01470. KEGG R02649.

Genes: SAEMRSA15_21850, SAEMRSA15_21860, SAEMRSA15_21870, SAEMRSA15_10010, SAEMRSA15_25370, SAEMRSA15_07910, SAEMRSA15_07900, SAEMRSA15_07880, SAEMRSA15_03970, SAEMRSA15_03980, SAEMRSA15_11430, SAEMRSA15_24570, SAEMRSA15_10000, SAEMRSA15_25390, SAEMRSA15_20700, SAEMRSA15_01480, SAEMRSA15_01470, SAEMRSA15_01490, SAEMRSA15_01500, SAEMRSA15_07870, SAEMRSA15_14250, SAEMRSA15_16730, SAEMRSA15_16580, SAEMRSA15_18240, SAEMRSA15_25400, SAEMRSA15_00830

Subsystem: Arginine and proline metabolism